147 (SBRG/bigg_models): Murein Recycling
Organism: an organism or community that the file does not name
37 reactions and 28 genes.

reaction | equation | compartment | EC | gene rule | PMID
MDDEP2pp: Murein D,D-endopeptidase (murein3px4p) (periplasm) | two disacharide linked murein units, tripeptide crosslinked tetrapeptide (A2pm->D-ala) (middle of chain) + H2O -> two linked disacharide tetrapeptide and tripeptide murein units (uncrosslinked, middle of chain) | periplasm | - | ECSF_3014 or ECSF_2205 or ECSF_2017 | -
MLTGY2pp: Murein lytic transglycosylase (murein4p3p) (periplasm) | two linked disacharide tetrapeptide and tripeptide murein units (uncrosslinked, middle of chain) -> N-Acetyl-D-glucosamine(anhydrous)N-Acetylmuramyl-tripeptide + N-Acetyl-D-glucosamine(anhydrous)N-Acetylmuramyl-tetrapeptide | periplasm | - | ECSF_1138 or ECSF_2397 or ECSF_2765 or ECSF_4327 or ECSF_2604 or ECSF_2495 | -
AGM3PApp: N-Acetyl-D-glucosamine(anhydrous)N-Acetylmuramyl-tripeptide amidase (periplasm) | N-Acetyl-D-glucosamine(anhydrous)N-Acetylmuramyl-tripeptide + H2O -> L-alanine-D-glutamate-meso-2,6-diaminoheptanedioate + N-Acetyl-D-glucosamine(anhydrous)N-Acetylmuramic acid | periplasm | - | ECSF_2296 or ECSF_2632 or ECSF_4055 | -
3PEPTabcpp: Tripeptide (LalaDgluMdap) transport via ABC system (periplasm) | L-alanine-D-glutamate-meso-2,6-diaminoheptanedioate [periplasm] + ATP [cytosol] + H2O [cytosol] -> L-alanine-D-glutamate-meso-2,6-diaminoheptanedioate [cytosol] + Phosphate [cytosol] + ADP [cytosol] + H+ [cytosol] | several | - | ECSF_1311 and ECSF_1225 and ECSF_1226 and ECSF_1227 and ECSF_1228 | -
LADGMDH: L-alanyl-gamma-D-glutamyl-meso-diaminopimelate hydrolase | H2O + L-alanine-D-glutamate-meso-2,6-diaminoheptanedioate -> L-alanine-D-glutamate + meso-2,6-Diaminoheptanedioate | cytosol | - | ECSF_1307 | -
ALAGLUE: L-alanyl-gamma-glutamate epimerase | L-alanine-D-glutamate <-> L-alanine-L-glutamate | cytosol | 5.1.1.20 | ECSF_1306 | -
LALGP: L-alanyl-gamma-L-glutamate peptidase | L-alanine-L-glutamate + H2O -> L-Alanine + L-Glutamate | cytosol | 3.4.13.18 | ECSF_0240 | -
UM3PL: UDP-N-acetylmuramate:L-alanyl-gamma-D-glutamyl-meso-diaminopimelate ligase | L-alanine-D-glutamate-meso-2,6-diaminoheptanedioate + ATP + UDP-N-acetylmuramate -> UDP-N-acetylmuramoyl-L-alanyl-D-gamma-glutamyl-meso-2,6-diaminopimelate + Phosphate + ADP + H+ | cytosol | - | ECSF_4122 | -
AGMt2pp: GlcNAc-anhMurNAc transport in via proton symport (periplasm) | H+ [periplasm] + N-Acetyl-D-glucosamine(anhydrous)N-Acetylmuramic acid [periplasm] -> N-Acetyl-D-glucosamine(anhydrous)N-Acetylmuramic acid [cytosol] + H+ [cytosol] | several | - | ECSF_0393 | -
AGMH: N-Acetyl-D-glucosamine(anhydrous)N-Acetylmuramyl beta -1,4-N-acetylglucosaminidase | H2O + N-Acetyl-D-glucosamine(anhydrous)N-Acetylmuramic acid -> N-Acetyl-D-glucosamine + 1,6-anhydrous-N-Acetylmuramate | cytosol | - | ECSF_1007 | -
ACGAMK: N-acetylglucosamine kinase | ATP + N-Acetyl-D-glucosamine -> H+ + ADP + N-Acetyl-D-glucosamine 6-phosphate | cytosol | 2.7.1.59 | ECSF_1019 | -
ANHMK: 1,6-anhydrous-N-Acetylmuramate kinase | H2O + ATP + 1,6-anhydrous-N-Acetylmuramate -> N-acetylmuramate 6-phosphate + ADP + H+ | cytosol | - | ECSF_1503 | -
AGM3Pt2pp: GlcNAc-anhMurNAc tripeptide transport in via proton symport (periplasm) | N-Acetyl-D-glucosamine(anhydrous)N-Acetylmuramyl-tripeptide [periplasm] + H+ [periplasm] -> N-Acetyl-D-glucosamine(anhydrous)N-Acetylmuramyl-tripeptide [cytosol] + H+ [cytosol] | several | - | ECSF_0393 | -
AGM3PA: N-Acetyl-D-glucosamine(anhydrous)N-Acetylmuramyl-tripeptide amidase | H2O + N-Acetyl-D-glucosamine(anhydrous)N-Acetylmuramyl-tripeptide -> L-alanine-D-glutamate-meso-2,6-diaminoheptanedioate + N-Acetyl-D-glucosamine(anhydrous)N-Acetylmuramic acid | cytosol | - | ECSF_0118 | -
AGM3PH: N-Acetyl-D-glucosamine(anhydrous)N-Acetylmuramyl-tripeptide beta -1,4-N-acetylglucosaminidase | H2O + N-Acetyl-D-glucosamine(anhydrous)N-Acetylmuramyl-tripeptide -> 1,6-anhydrous-N-Acetylmuramyl-tripeptide + N-Acetyl-D-glucosamine | cytosol | - | ECSF_1007 | -
AM3PA: Anhydrous-N-Acetylmuramyl-tripeptide amidase | H2O + 1,6-anhydrous-N-Acetylmuramyl-tripeptide -> L-alanine-D-glutamate-meso-2,6-diaminoheptanedioate + 1,6-anhydrous-N-Acetylmuramate | cytosol | - | ECSF_0118 | -
AGM4PApp: N-Acetyl-D-glucosamine(anhydrous)N-Acetylmuramyl-tetrapeptide amidase (periplasm) | H2O + N-Acetyl-D-glucosamine(anhydrous)N-Acetylmuramyl-tetrapeptide -> L-alanine-D-glutamate-meso-2,6-diaminoheptanedioate-D-alanine + N-Acetyl-D-glucosamine(anhydrous)N-Acetylmuramic acid | periplasm | - | ECSF_2296 or ECSF_2632 or ECSF_4055 | -
4PCPpp: Tetrapeptide L,D-carboxypeptidase (periplasm) | L-alanine-D-glutamate-meso-2,6-diaminoheptanedioate-D-alanine + H2O -> L-alanine-D-glutamate-meso-2,6-diaminoheptanedioate + D-Alanine | periplasm | - | - | -
4PEPTabcpp: Tetrapeptide (LalaDgluMdapDala) transport via ABC system (periplasm) | L-alanine-D-glutamate-meso-2,6-diaminoheptanedioate-D-alanine [periplasm] + H2O [cytosol] + ATP [cytosol] -> Phosphate [cytosol] + ADP [cytosol] + L-alanine-D-glutamate-meso-2,6-diaminoheptanedioate-D-alanine [cytosol] + H+ [cytosol] | several | - | ECSF_1224 and ECSF_1225 and ECSF_1226 and ECSF_1227 and ECSF_1228 | -
4PCP: Tetrapeptide L,D-carboxypeptidase | L-alanine-D-glutamate-meso-2,6-diaminoheptanedioate-D-alanine + H2O -> D-Alanine + L-alanine-D-glutamate-meso-2,6-diaminoheptanedioate | cytosol | - | ECSF_1137 | -
UM4PL: UDP-N-acetylmuramate:L-alanyl-gamma-D-glutamyl-meso-diaminopimelate-D-alanine ligase | L-alanine-D-glutamate-meso-2,6-diaminoheptanedioate-D-alanine + UDP-N-acetylmuramate + ATP -> UDP-N-acetylmuramoyl-L-alanyl-D-gamma-glutamyl-meso-2,6-diaminopimelate-D-alanine + ADP + Phosphate + H+ | cytosol | - | ECSF_4122 | -
UM4PCP: UDP-N-acetylmuramoyl-L-alanyl-D-gamma-glutamyl-meso-2,6-diaminopimelate-D-alanine L,D-carboxypeptidase | H2O + UDP-N-acetylmuramoyl-L-alanyl-D-gamma-glutamyl-meso-2,6-diaminopimelate-D-alanine -> D-Alanine + UDP-N-acetylmuramoyl-L-alanyl-D-gamma-glutamyl-meso-2,6-diaminopimelate | cytosol | - | ECSF_1137 | -
AGM4PCPpp: N-Acetyl-D-glucosamine(anhydrous)N-Acetylmuramyl-tetrapeptide L,D-carboxypeptidase (periplasmic) | H2O + N-Acetyl-D-glucosamine(anhydrous)N-Acetylmuramyl-tetrapeptide -> N-Acetyl-D-glucosamine(anhydrous)N-Acetylmuramyl-tripeptide + D-Alanine | periplasm | - | - | -
AGM4Pt2pp: GlcNAc-anhMurNAc tetrapeptide transport in via proton symport (periplasm) | H+ [periplasm] + N-Acetyl-D-glucosamine(anhydrous)N-Acetylmuramyl-tetrapeptide [periplasm] -> N-Acetyl-D-glucosamine(anhydrous)N-Acetylmuramyl-tetrapeptide [cytosol] + H+ [cytosol] | several | - | ECSF_0393 | -
AGM4PA: N-Acetyl-D-glucosamine(anhydrous)N-Acetylmuramyl-tetrapeptide amidase | N-Acetyl-D-glucosamine(anhydrous)N-Acetylmuramyl-tetrapeptide + H2O -> N-Acetyl-D-glucosamine(anhydrous)N-Acetylmuramic acid + L-alanine-D-glutamate-meso-2,6-diaminoheptanedioate-D-alanine | cytosol | - | ECSF_0118 | -
AGM4PCP: N-Acetyl-D-glucosamine(anhydrous)N-Acetylmuramyl-tetrapeptide L,D-carboxypeptidase | H2O + N-Acetyl-D-glucosamine(anhydrous)N-Acetylmuramyl-tetrapeptide -> D-Alanine + N-Acetyl-D-glucosamine(anhydrous)N-Acetylmuramyl-tripeptide | cytosol | - | ECSF_1137 | -
AGM4PH: N-Acetyl-D-glucosamine(anhydrous)N-Acetylmuramyl-tetrapeptide beta -1,4-N-acetylglucosaminidase | N-Acetyl-D-glucosamine(anhydrous)N-Acetylmuramyl-tetrapeptide + H2O -> N-Acetyl-D-glucosamine + 1,6-anhydrous-N-Acetylmuramyl-tetrapeptide | cytosol | - | ECSF_1007 | -
AM4PA: Anhydrous-N-Acetylmuramyl-tetrapeptide amidase | 1,6-anhydrous-N-Acetylmuramyl-tetrapeptide + H2O -> L-alanine-D-glutamate-meso-2,6-diaminoheptanedioate-D-alanine + 1,6-anhydrous-N-Acetylmuramate | cytosol | - | ECSF_0118 | -
AM4PCP: Anhydrous-N-Acetylmuramyl-tetrapeptide L,D-carboxypeptidase | H2O + 1,6-anhydrous-N-Acetylmuramyl-tetrapeptide -> 1,6-anhydrous-N-Acetylmuramyl-tripeptide + D-Alanine | cytosol | - | ECSF_1137 | -
MDDEP3pp: Murein D,D-endopeptidase (murein5px4p) (periplasm) | two disacharide linked murein units, pentapeptide crosslinked tetrapeptide (A2pm->D-ala) (middle of chain) + H2O -> two linked disacharide pentapeptide and tetrapeptide murein units (uncrosslinked, middle of chain) | periplasm | - | ECSF_3014 or ECSF_2205 or ECSF_2017 | -
MDDEP4pp: Murein D,D-endopeptidase (murein4px4px4p) (periplasm) | H2O + three disacharide linked murein units (tetrapeptide crosslinked tetrapeptide (A2pm->D-ala) & tetrapeptide corsslinked tetrapeptide (A2pm->D-ala)) (middle of chain) -> three disacharide linked murein units (tetrapeptide crosslinked tetrapeptide (A2pm->D-ala), one uncrosslinked tetrapaptide) (middle of chain) | periplasm | - | ECSF_3014 or ECSF_2205 or ECSF_2017 | -
MLTGY4pp: Murein lytic transglycosylase (murein4px4p4p) (periplasm) | three disacharide linked murein units (tetrapeptide crosslinked tetrapeptide (A2pm->D-ala), one uncrosslinked tetrapaptide) (middle of chain) -> two disacharide linked murein units, tetrapeptide corsslinked tetrapeptide (A2pm->D-ala) (middle of chain) + N-Acetyl-D-glucosamine(anhydrous)N-Acetylmuramyl-tetrapeptide | periplasm | - | ECSF_2495 or ECSF_1138 or ECSF_2765 or ECSF_2397 or ECSF_4327 or ECSF_2604 | -
MDDEP1pp: Murein D,D-endopeptidase (murein4px4p) (periplasm) | two disacharide linked murein units, tetrapeptide corsslinked tetrapeptide (A2pm->D-ala) (middle of chain) + H2O -> two linked disacharide tetrapeptide murein units (uncrosslinked, middle of chain) | periplasm | - | ECSF_3014 or ECSF_2205 or ECSF_2017 | -
MLTGY1pp: Murein lytic transglycosylase (murein4p4p) (periplasm) | two linked disacharide tetrapeptide murein units (uncrosslinked, middle of chain) -> 2 N-Acetyl-D-glucosamine(anhydrous)N-Acetylmuramyl-tetrapeptide | periplasm | - | ECSF_2397 or ECSF_2765 or ECSF_4327 or ECSF_2604 or ECSF_2495 or ECSF_1138 | -
MLDEP1pp: Murein L,D-endopeptidase (murein3px3p) (periplasm) | two disacharide linked murein units, tripeptide crosslinked tripeptide (A2pm->A2pm) (middle of chain) + H2O -> two linked disacharide tripeptide murein units (uncrosslinked, middle of chain) | periplasm | - | - | -
MLTGY3pp: Murein lytic transglycosylase (murein3p3p) (periplasm) | two linked disacharide tripeptide murein units (uncrosslinked, middle of chain) -> 2 N-Acetyl-D-glucosamine(anhydrous)N-Acetylmuramyl-tripeptide | periplasm | - | ECSF_1138 or ECSF_2765 or ECSF_2397 or ECSF_4327 or ECSF_2604 or ECSF_2495 | -
MLDEP2pp: Murein L,D-endopeptidase (murein5px3p) (periplasm) | H2O + two disacharide linked murein units, pentapeptide corsslinked tripeptide (A2pm->A2pm) (middle of chain) -> two linked disacharide pentapeptide and tripeptide murein units (uncrosslinked, middle of chain) | periplasm | - | - | -